KB18 (AGStecher/OMM12-Resource): guanosine deoxyribonucleotides de novo biosynthesis II
Organism: Acutalibacter muris
16 reactions and 2 genes.

1. ATP:2'-deoxy-5-hydroxymethylcytidine-5'-diphosphate phosphotransferase, EC 2.7.4.6
   ATP + 2'-Deoxy-5-hydroxymethylcytidine-5'-diphosphate <=> ADP + 2'-Deoxy-5-hydroxymethylcytidine-5'-triphosphate  (cytosol)
   Genes: QQR31734_1

2. ATP:UDP phosphotransferase, EC 2.7.4.6
   ATP + UDP <=> ADP + UTP  (cytosol)
   Genes: QQR31734_1

3. Anaerobic Uridine desoxribonucleotide-triphosphate reductase, EC 1.1.98.6
   H+ + UTP + Formate => CO2 + H2O + dUTP  (cytosol)
   Genes: QQR31022_1

4. ATP:dUDP phosphotransferase, EC 2.7.4.6
   ATP + dUDP <=> ADP + dUTP  (cytosol)
   Genes: QQR31734_1

5. ATP:GDP phosphotransferase, EC 2.7.4.6
   ATP + GDP <=> ADP + GTP  (cytosol)
   Genes: QQR31734_1

6. ATP:nucleoside-diphosphate phosphotransferase, EC 2.7.4.6
   ATP + NDP <=> ADP + NTP  (cytosol)
   Genes: QQR31734_1

7. ATP:CDP phosphotransferase, EC 2.7.4.6
   ATP + CDP <=> ADP + CTP  (cytosol)
   Genes: QQR31734_1

8. Anaerobic Cytosine desoxribonucleotide-triphosphate reductase, EC 1.1.98.6
   H+ + Formate + CTP => CO2 + H2O + dCTP  (cytosol)
   Genes: QQR31022_1

9. ATP:dCDP phosphotransferase, EC 2.7.4.6
   ATP + dCDP <=> ADP + dCTP  (cytosol)
   Genes: QQR31734_1

10. ATP:IDP phosphotransferase, EC 2.7.4.6
   ATP + IDP <=> ADP + ITP  (cytosol)
   Genes: QQR31734_1

11. ATP:dADP phosphotransferase, EC 2.7.4.6
   ATP + dADP <=> ADP + dATP  (cytosol)
   Genes: QQR31734_1

12. ATP:dGDP phosphotransferase, EC 2.7.4.6
   ATP + dGDP <=> ADP + dGTP  (cytosol)
   Genes: QQR31734_1

13. ATP:dTDP phosphotransferase, EC 2.7.4.6
   ATP + dTDP <=> ADP + TTP  (cytosol)
   Genes: QQR31734_1

14. ATP:dIDP phosphotransferase, EC 2.7.4.6
   ATP + dIDP <=> ADP + dITP  (cytosol)
   Genes: QQR31734_1

15. Anaerobic Adenosine desoxribonucleotide-triphosphate reductase, EC 1.1.98.6
   H+ + ATP + Formate => CO2 + H2O + dATP  (cytosol)
   Genes: QQR31022_1

16. Anaerobic Guanine desoxribonucleotide-triphosphate reductase, EC 1.1.98.6
   H+ + Formate + GTP => CO2 + H2O + dGTP  (cytosol)
   Genes: QQR31022_1

Genes: QQR31734_1, QQR31022_1